Organism: Bos taurus
Category: Metabolite Pathway / Metabolic
Propagated by homology from SMP0019365

## Description
A triglyceride (TG, triacylglycerol, TAG, or triacylglyceride) is an ester derived from glycerol and three fatty acids. Triglycerides are the main constituents of body fat in humans and other animals, as well as vegetable fat. They are also present in the blood to enable the bidirectional transference of adipose fat and blood glucose from the liver, and are a major component of human skin oils. (Wikipedia) De novo biosynthesis of triglycerides is also known as the phosphatidic acid pathway, and it is mainly associated with the liver and adipose tissue. All membrane-localized enzymes are coloured dark green in the image. First, dihydroxyacetone phosphate (or glycerone phosphate) from glycolysis is used by the cytosolic enzyme glycerol-3-phosphate dehydrogenase [NAD(+)] to synthesize sn-glycerol 3-phosphate. Second, the mitochondrial outer membrane enzyme glycerol-3-phosphate acyltransferase esterifies an acyl-group to the sn-1 position of sn-glycerol 3-phosphate to form 1-acyl-sn-glycerol 3-phosphate (lysophosphatidic acid or LPA). The next three steps are localized to the endoplasmic reticulum membrane. The enzyme 1-acyl-sn-glycerol-3-phosphate acyltransferase converts LPA into phosphatidic acid (1,2-diacyl-sn-glycerol 3-phosphate) by esterifying an acyl-group to the sn-2 position of the glycerol backbone. Next, magnesium-dependent phosphatidate phosphatase catalyzes the conversion of phosphatidic acid into diacylglycerol. Last, the enzyme diacylglycerol O-acyltransferase synthesizes triacylglycerol from diacylglycerol and a fatty acyl-CoA.

## Reactions among these elements
1. Dihydroxyacetone phosphate + NADH => Glycerol 3-phosphate + NAD; catalysed by Glycerol-3-phosphate dehydrogenase [NAD(+)], cytoplasmic (GPD1)
2. Eicosanoyl-CoA + Glycerol 3-phosphate => Coenzyme A + LysoPA(20:0/0:0); catalysed by Glycerol-3-phosphate acyltransferase (GNPAT)
3. LysoPA(20:0/0:0) + Stearidonoyl-CoA => Coenzyme A + PA(20:0/18:4(6Z,9Z,12Z,15Z)); catalysed by 1-Acyl-sn-glycerol-3-phosphate acyltransferase
4. PA(20:0/18:4(6Z,9Z,12Z,15Z)) + Water => DG(20:0/18:4(6Z,9Z,12Z,15Z)/0:0) + Phosphate; catalysed by Phosphatidate phosphatase
5. DG(20:0/18:4(6Z,9Z,12Z,15Z)/0:0) + Tetracosanoyl-CoA   => TG(20:0/18:4(6Z,9Z,12Z,15Z)/24:0) + Coenzyme A; catalysed by Diacylglycerol O-acyltransferase

## Proteins
Glycerol-3-phosphate dehydrogenase [NAD(+)], cytoplasmic (GPD1, Q5EA88)

## Metabolites
Coenzyme A; DG(20:0/18:4(6Z,9Z,12Z,15Z)/0:0); Dihydroxyacetone phosphate; Eicosanoyl-CoA; Glycerol 3-phosphate; Hydrogen Ion; LysoPA(20:0/0:0); NAD; NADH; PA(20:0/18:4(6Z,9Z,12Z,15Z)); Phosphate; Stearidonoyl-CoA; Tetracosanoyl-CoA  ; TG(20:0/18:4(6Z,9Z,12Z,15Z)/24:0); Water

## References
PMID 16305752, PMID 16276094, PMID 11860120, PMID 19393038, PMID 11827942, PMID 12077321

Pathway: De Novo Triacylglycerol Biosynthesis TG(20:0/18:4(6Z,9Z,12Z,15Z)/24:0) (SMP0152964)